Carbon metabolism - Cohnella cholangitidis
KEGG pathway cchl01200
Organism: Cohnella cholangitidis (Prokaryotes > Bacteria > Bacilli > Cohnella)
The steps and any description are KEGG's general ones. This genome's genes are matched to them by orthology.
Only part of this genome's gene assignments is listed here.
Class: Pathway map

Carbon metabolism is the most basic aspect of life. This map presents an overall view of central carbon metabolism, where the number of carbons is shown for each compound denoted by a circle, excluding a cofactor (CoA, CoM, THF, or THMPT) that is replaced by an asterisk. The map contains carbon utilization pathways of glycolysis (map00010), pentose phosphate pathway (map00030), and citrate cycle (map00020), and six known carbon fixation pathways (map00710 and map00720) as well as some pathways of methane metabolism (map00680). The six carbon fixation pathways are: (1) reductive pentose phosphate cycle (Calvin cycle) in plants and cyanobacteria that perform oxygenic photosynthesis, (2) reductive citrate cycle in photosynthetic green sulfur bacteria and some chemolithoautotrophs, (3) 3-hydroxypropionate bi-cycle in photosynthetic green nonsulfur bacteria, two variants of 4-hydroxybutyrate pathways in Crenarchaeota called (4) hydroxypropionate-hydroxybutyrate cycle and (5) dicarboxylate-hydroxybutyrate cycle, and (6) reductive acetyl-CoA pathway in methanogenic bacteria.

Glycolysis (Embden-Meyerhof pathway), glucose => pyruvate (module M00001, complete in this genome)
1. alpha-D-Glucose => alpha-D-Glucose 6-phosphate. ATP + alpha-D-Glucose <=> ADP + alpha-D-Glucose 6-phosphate (R01786, EC 2.7.1.2). Catalysed by glucokinase: FPL14_01865, FPL14_04625, FPL14_08345, FPL14_16475.
2. alpha-D-Glucose 6-phosphate <=> D-Fructose 6-phosphate (R13199, EC 5.3.1.9). Catalysed by glucose-6-phosphate isomerase: FPL14_21040.
3. D-Fructose 6-phosphate => D-Fructose 1,6-bisphosphate. ATP + D-Fructose 6-phosphate <=> ADP + D-Fructose 1,6-bisphosphate (R00756, EC 2.7.1.11). Catalysed by 6-phosphofructokinase 1: pfkA (FPL14_23805); ATP-dependent phosphofructokinase / diphosphate-dependent phosphofructokinase: FPL14_16635.
4. D-Fructose 1,6-bisphosphate <=> Glycerone phosphate + D-Glyceraldehyde 3-phosphate (R01068, EC 4.1.2.13). Catalysed by fructose-bisphosphate aldolase, class II: fba (FPL14_16250), fba (FPL14_16625).
5. Glycerone phosphate <=> D-Glyceraldehyde 3-phosphate. D-Glyceraldehyde 3-phosphate <=> Glycerone phosphate (R01015, EC 5.3.1.1). Catalysed by triosephosphate isomerase (TIM): FPL14_16535.
6. D-Glyceraldehyde 3-phosphate <=> 3-Phospho-D-glyceroyl phosphate. D-Glyceraldehyde 3-phosphate + Orthophosphate + NAD+ <=> 3-Phospho-D-glyceroyl phosphate + NADH + H+ (R01061, EC 1.2.1.12). Catalysed by glyceraldehyde 3-phosphate dehydrogenase (phosphorylating): gap (FPL14_16525).
7. 3-Phospho-D-glyceroyl phosphate <=> 3-Phospho-D-glycerate. ATP + 3-Phospho-D-glycerate <=> ADP + 3-Phospho-D-glyceroyl phosphate (R01512, EC 2.7.2.3). Catalysed by phosphoglycerate kinase: FPL14_16530.
8. 3-Phospho-D-glycerate <=> 2-Phospho-D-glycerate. 2-Phospho-D-glycerate <=> 3-Phospho-D-glycerate (R01518, EC 5.4.2.12). Catalysed by 2,3-bisphosphoglycerate-independent phosphoglycerate mutase: FPL14_16540.
9. 2-Phospho-D-glycerate <=> Phosphoenolpyruvate. 2-Phospho-D-glycerate <=> Phosphoenolpyruvate + H2O (R00658, EC 4.2.1.11). Catalysed by enolase 1/2/3: FPL14_16545.
10. Phosphoenolpyruvate => Pyruvate. ATP + Pyruvate <=> ADP + Phosphoenolpyruvate (R00200, EC 2.7.1.40). Catalysed by pyruvate kinase: pyk (FPL14_05680).

Pentose phosphate pathway, oxidative phase, glucose-6P => ribulose-5P (module M00006, complete in this genome)
1. beta-D-Glucose 6-phosphate => D-Glucono-1,5-lactone 6-phosphate. beta-D-Glucose 6-phosphate + NADP+ <=> D-Glucono-1,5-lactone 6-phosphate + NADPH + H+ (R02736, EC 1.1.1.363, 1.1.1.49). Catalysed by glucose-6-phosphate 1-dehydrogenase: FPL14_00365. Alternatively: beta-D-Glucose 6-phosphate + NAD+ <=> D-Glucono-1,5-lactone 6-phosphate + NADH + H+ (R10907, EC 1.1.1.363). Catalysed by glucose-6-phosphate 1-dehydrogenase: FPL14_00365.
2. D-Glucono-1,5-lactone 6-phosphate => 6-Phospho-D-gluconate. D-Glucono-1,5-lactone 6-phosphate + H2O <=> 6-Phospho-D-gluconate (R02035, EC 3.1.1.31). Catalysed by 6-phosphogluconolactonase: FPL14_14415.
3. 6-Phospho-D-gluconate => D-Ribulose 5-phosphate. 6-Phospho-D-gluconate + NADP+ <=> D-Ribulose 5-phosphate + CO2 + NADPH + H+ (R01528, EC 1.1.1.44). Catalysed by 6-phosphogluconate dehydrogenase: gndA (FPL14_00350), gndA (FPL14_03210), gnd (FPL14_22300). Alternatively: 6-Phospho-D-gluconate + NAD+ <=> D-Ribulose 5-phosphate + CO2 + NADH + H+ (R10221, EC 1.1.1.343). Catalysed by 6-phosphogluconate dehydrogenase: gndA, gnd.

Pentose phosphate pathway, non-oxidative phase, fructose-6P => ribose-5P (module M00007, complete in this genome)
1. D-Fructose 6-phosphate + D-Glyceraldehyde 3-phosphate <=> D-Erythrose 4-phosphate + D-Xylulose 5-phosphate (R01067, EC 2.2.1.1). Catalysed by transketolase: FPL14_17865.
2. D-Erythrose 4-phosphate + D-Fructose 6-phosphate <=> Sedoheptulose 7-phosphate + D-Glyceraldehyde 3-phosphate. Sedoheptulose 7-phosphate + D-Glyceraldehyde 3-phosphate <=> D-Erythrose 4-phosphate + D-Fructose 6-phosphate (R08575, EC 2.2.1.2). Catalysed by transaldolase: fsa (FPL14_00355).
3. Sedoheptulose 7-phosphate + D-Glyceraldehyde 3-phosphate <=> D-Ribose 5-phosphate + D-Xylulose 5-phosphate (R01641, EC 2.2.1.1). Catalysed by transketolase: FPL14_17865.
4. D-Xylulose 5-phosphate <=> D-Ribulose 5-phosphate. Reaction R01529.
5. D-Ribulose 5-phosphate <=> D-Ribose 5-phosphate. D-Ribose 5-phosphate <=> D-Ribulose 5-phosphate (R01056, EC 5.3.1.6). Catalysed by ribose 5-phosphate isomerase A: rpiA (FPL14_12690).

Cysteine biosynthesis, serine => cysteine (module M00021, complete in this genome)
1. L-Serine => O-Acetyl-L-serine. L-Serine + Acetyl-CoA <=> O-Acetyl-L-serine + CoA (R00586, EC 2.3.1.30). Catalysed by serine O-acetyltransferase: cysE (FPL14_10670).
2. O-Acetyl-L-serine + Hydrogen sulfide => L-Cysteine. O-Acetyl-L-serine + Hydrogen sulfide <=> L-Cysteine + Acetate (R00897, EC 2.5.1.47). Catalysed by cysteine synthase: cysK (FPL14_14500), cysK (FPL14_28665).

Citrate cycle, first carbon oxidation, oxaloacetate => 2-oxoglutarate (module M00010, complete in this genome)
1. Oxaloacetate + Acetyl-CoA <=> Citrate. Citrate + CoA <=> Acetyl-CoA + H2O + Oxaloacetate (R00351, EC 2.3.3.5). Catalysed by 2-methylcitrate synthase: citZ (FPL14_05655).
2. Citrate => Isocitrate. Citrate <=> cis-Aconitate + H2O (R01325, EC 4.2.1.3). Catalysed by aconitate hydratase A / 2-methylisocitrate dehydratase: acnA (FPL14_09410). Then: Isocitrate <=> cis-Aconitate + H2O (R01900, EC 4.2.1.3). Catalysed by aconitate hydratase A / 2-methylisocitrate dehydratase: acnA. Alternatively: Citrate <=> Isocitrate (R01324, EC 4.2.1.3). Catalysed by aconitate hydratase A / 2-methylisocitrate dehydratase: acnA.
3. Isocitrate => 2-Oxoglutarate. Reaction R01899 then R00268 or R00267 or R00709.

Phosphate acetyltransferase-acetate kinase pathway, acetyl-CoA => acetate (module M00579, complete in this genome)
1. Acetyl-CoA <=> Acetyl phosphate. Acetyl-CoA + Orthophosphate <=> CoA + Acetyl phosphate (R00230, EC 2.3.1.8). Catalysed by putative phosphotransacetylase: FPL14_01910.
2. Acetyl phosphate <=> Acetate. ATP + Acetate <=> ADP + Acetyl phosphate (R00315, EC 2.7.2.1). Catalysed by acetate kinase: FPL14_27095.

CAM (Crassulacean acid metabolism), dark (module M00168, complete in this genome)
1. Phosphoenolpyruvate + CO2 => Oxaloacetate. Orthophosphate + Oxaloacetate <=> H2O + Phosphoenolpyruvate + CO2 (R00345, EC 4.1.1.31). Catalysed by phosphoenolpyruvate carboxylase: FPL14_10265.
2. Oxaloacetate <=> (S)-Malate. (S)-Malate + NAD+ <=> Oxaloacetate + NADH + H+ (R00342, EC 1.1.1.37). Catalysed by malate dehydrogenase: mdh (FPL14_05645).

Reductive pentose phosphate cycle (Calvin cycle) (module M00165, partly present)
1. CO2 + D-Ribulose 1,5-bisphosphate => 3-Phospho-D-glycerate. Reaction R00024.
2. 3-Phospho-D-glycerate <=> 3-Phospho-D-glyceroyl phosphate. Reaction R01512 (FPL14_16530), as in step 7 of module M00001.
3. 3-Phospho-D-glyceroyl phosphate <=> D-Glyceraldehyde 3-phosphate. Reaction R01061 (gap), as in step 6 of module M00001.
4. D-Glyceraldehyde 3-phosphate <=> Glycerone phosphate. Reaction R01015 (FPL14_16535), as in step 5 of module M00001.
5. D-Glyceraldehyde 3-phosphate + Glycerone phosphate <=> D-Fructose 1,6-bisphosphate. Reaction R01068 (fba), as in step 4 of module M00001.
6. D-Fructose 1,6-bisphosphate => D-Fructose 6-phosphate. D-Fructose 1,6-bisphosphate + H2O <=> D-Fructose 6-phosphate + Orthophosphate (R00762, EC 3.1.3.11). Catalysed by fructose-1,6-bisphosphatase II: glpX (FPL14_28345).
7. D-Fructose 6-phosphate + D-Glyceraldehyde 3-phosphate <=> D-Erythrose 4-phosphate + D-Xylulose 5-phosphate. Reaction R01067 (FPL14_17865), as in step 1 of module M00007.
8. D-Erythrose 4-phosphate + Glycerone phosphate => Sedoheptulose 1,7-bisphosphate. Sedoheptulose 1,7-bisphosphate <=> Glycerone phosphate + D-Erythrose 4-phosphate (R01829, EC 4.1.2.13). Catalysed by fructose-bisphosphate aldolase, class II: fba.
9. From the product of step 7: D-Erythrose 4-phosphate + D-Fructose 6-phosphate <=> Sedoheptulose 7-phosphate + D-Glyceraldehyde 3-phosphate. Reaction R08575 (fsa), as in step 2 of module M00007.
10. From the product of step 8: Sedoheptulose 1,7-bisphosphate => Sedoheptulose 7-phosphate. Reaction R01845.
11. Sedoheptulose 7-phosphate + D-Glyceraldehyde 3-phosphate <=> D-Ribose 5-phosphate + D-Xylulose 5-phosphate. Reaction R01641 (FPL14_17865), as in step 3 of module M00007.
12. D-Ribose 5-phosphate <=> D-Ribulose 5-phosphate. Reaction R01056 (rpiA), as in step 5 of module M00007.
13. From the product of step 11: D-Xylulose 5-phosphate <=> D-Ribulose 5-phosphate. Reaction R01529.
14. D-Ribulose 5-phosphate => D-Ribulose 1,5-bisphosphate. Reaction R01523.

Citrate cycle (TCA cycle, Krebs cycle) (module M00009, partly present)
1. Acetyl-CoA + Oxaloacetate <=> Citrate. Reaction R00351 (citZ), as in step 1 of module M00010.
2. Citrate => Isocitrate. Reaction R01325 (acnA), as in step 2 of module M00010. Then: Reaction R01900 (acnA), as in step 2 of module M00010. Alternatively: Reaction R01324 (acnA), as in step 2 of module M00010.
3. Isocitrate => 2-Oxoglutarate. Reaction R01899 then R00268 or R00267 or R00709.
4. 2-Oxoglutarate + Enzyme N6-(lipoyl)lysine => [Dihydrolipoyllysine-residue succinyltransferase] S-succinyldihydrolipoyllysine. Reaction R00621 then R03316 or R01700.
5. [Dihydrolipoyllysine-residue succinyltransferase] S-succinyldihydrolipoyllysine => Succinyl-CoA + Enzyme N6-(dihydrolipoyl)lysine. Succinyl-CoA + Enzyme N6-(dihydrolipoyl)lysine <=> CoA + [Dihydrolipoyllysine-residue succinyltransferase] S-succinyldihydrolipoyllysine (R02570, EC 2.3.1.61). Catalysed by 2-oxoglutarate dehydrogenase E2 component (dihydrolipoamide succinyltransferase): odhB (FPL14_08310).
6. Enzyme N6-(dihydrolipoyl)lysine => Enzyme N6-(lipoyl)lysine. Enzyme N6-(dihydrolipoyl)lysine + NAD+ <=> Enzyme N6-(lipoyl)lysine + NADH + H+ (R07618, EC 1.8.1.4). Catalysed by dihydrolipoyl dehydrogenase: lpdA (FPL14_26325), lpdA (FPL14_28145).
- Alternative to steps 4-5: 2-Oxoglutarate <=> Succinyl-CoA. 2 Reduced ferredoxin + Succinyl-CoA + CO2 + 2 H+ <=> 2 Oxidized ferredoxin + 2-Oxoglutarate + CoA (R01197, EC 1.2.7.11, 1.2.7.3). Catalysed by 2-oxoglutarate/2-oxoacid ferredoxin oxidoreductase subunit alpha: FPL14_01920.
7. Succinyl-CoA <=> Succinate. ATP + Succinate + CoA <=> ADP + Orthophosphate + Succinyl-CoA (R00405, EC 6.2.1.5). Catalysed by succinyl-CoA synthetase alpha subunit: sucD (FPL14_02420).
8. Succinate <=> Fumarate. Quinone + Succinate <=> Hydroquinone + Fumarate (R02164, EC 1.3.5.1). Catalysed by succinate dehydrogenase iron-sulfur subunit: sdhB (FPL14_06265); succinate dehydrogenase cytochrome b subunit: FPL14_06275.
9. Fumarate <=> (S)-Malate. (S)-Malate <=> Fumarate + H2O (R01082, EC 4.2.1.2). Catalysed by fumarate hydratase, class I: FPL14_05615; fumarate hydratase, class II: fumC (FPL14_28700).
10. (S)-Malate => Oxaloacetate. Reaction R00342 (mdh), as in step 2 of module M00168. Alternatively: (S)-Malate + Quinone <=> Oxaloacetate + Hydroquinone (R00361, EC 1.1.5.4). Catalysed by malate dehydrogenase (quinone): FPL14_13150.

Further reactions
- Acetyl-CoA => Malonyl-CoA. ATP + Acetyl-CoA + HCO3- <=> ADP + Orthophosphate + Malonyl-CoA (R00742, EC 6.4.1.2). Catalysed by acetyl-CoA carboxylase, biotin carboxylase subunit: accC (FPL14_26085); acetyl-CoA carboxylase carboxyl transferase subunit alpha: FPL14_05685; acetyl-CoA carboxylase carboxyl transferase subunit beta: FPL14_05690.
- (S)-3-Hydroxybutanoyl-CoA <=> Acetoacetyl-CoA. (S)-3-Hydroxybutanoyl-CoA + NAD+ <=> Acetoacetyl-CoA + NADH + H+ (R01975, EC 1.1.1.35). Catalysed by 3-hydroxyacyl-CoA dehydrogenase: FPL14_18725.
- Acetyl-CoA <=> Pyruvate. 2 Reduced ferredoxin + Acetyl-CoA + CO2 + 2 H+ <=> 2 Oxidized ferredoxin + Pyruvate + CoA (R01196, EC 1.2.7.1, 1.2.7.11). Catalysed by pyruvate ferredoxin oxidoreductase alpha subunit: FPL14_28210; pyruvate ferredoxin oxidoreductase gamma subunit: FPL14_28205; 2-oxoglutarate/2-oxoacid ferredoxin oxidoreductase subunit alpha: FPL14_01920.
- Hydrogen peroxide => Oxygen. 2 Hydrogen peroxide <=> Oxygen + 2 H2O (R00009, EC 1.11.1.6). Catalysed by catalase: FPL14_08425, FPL14_08580, FPL14_13220.
- Glycine => Ammonia. Glycine + Tetrahydrofolate + NAD+ <=> 5,10-Methylenetetrahydrofolate + Ammonia + CO2 + NADH + H+ (R01221, EC 1.4.1.27). Catalysed by dihydrolipoyl dehydrogenase: lpdA.
- (S)-Malate <=> Pyruvate. (S)-Malate + NAD+ <=> Pyruvate + CO2 + NADH + H+ (R00214, EC 1.1.1.38). Catalysed by malate dehydrogenase (oxaloacetate-decarboxylating): FPL14_04930.
- Acetate => Acetyl-CoA. ATP + Acetate + CoA <=> AMP + Diphosphate + Acetyl-CoA (R00235, EC 6.2.1.1). Catalysed by acetyl-CoA synthetase: acsA (FPL14_03120).
- 10-Formyltetrahydrofolate => 5,10-Methenyltetrahydrofolate. 5,10-Methenyltetrahydrofolate + H2O <=> 10-Formyltetrahydrofolate + H+ (R01655, EC 3.5.4.9). Catalysed by methylenetetrahydrofolate dehydrogenase (NADP+) / methenyltetrahydrofolate cyclohydrolase: folD (FPL14_26110).
- 5,10-Methenyltetrahydrofolate => 5,10-Methylenetetrahydrofolate. 5,10-Methylenetetrahydrofolate + NADP+ <=> 5,10-Methenyltetrahydrofolate + NADPH (R01220, EC 1.5.1.5). Catalysed by methylenetetrahydrofolate dehydrogenase (NADP+) / methenyltetrahydrofolate cyclohydrolase: folD.
- D-Ribulose 5-phosphate + Formaldehyde <=> D-arabino-Hex-3-ulose 6-phosphate (R05338, EC 4.1.2.43). Catalysed by 3-hexulose-6-phosphate synthase: hxlA (FPL14_29080).
- Dihydrolipoylprotein => Lipoylprotein. Dihydrolipoylprotein + NAD+ <=> Lipoylprotein + NADH + H+ (R03815, EC 1.8.1.4). Catalysed by dihydrolipoyl dehydrogenase: lpdA.
- 3-Phosphonooxypyruvate => O-Phospho-L-serine. O-Phospho-L-serine + 2-Oxoglutarate <=> 3-Phosphonooxypyruvate + L-Glutamate (R04173, EC 2.6.1.52). Catalysed by phosphoserine aminotransferase: serC (FPL14_21795).
- (Z)-But-2-ene-1,2,3-tricarboxylate <=> (2S,3R)-3-Hydroxybutane-1,2,3-tricarboxylate. (2S,3R)-3-Hydroxybutane-1,2,3-tricarboxylate <=> (Z)-But-2-ene-1,2,3-tricarboxylate + H2O (R04425, EC 4.2.1.99). Catalysed by aconitate hydratase A / 2-methylisocitrate dehydratase: acnA.
- Pyruvate => Acetyl-CoA. Pyruvate + CoA + NAD+ <=> Acetyl-CoA + CO2 + NADH + H+ (R00209, EC 1.2.1.104). Catalysed by pyruvate dehydrogenase E1 component subunit alpha: pdhA (FPL14_28130); pyruvate dehydrogenase E1 component subunit beta: FPL14_28135; dihydrolipoyl dehydrogenase: lpdA; pyruvate dehydrogenase E2 component (dihydrolipoyllysine-residue acetyltransferase): FPL14_28140.
- Crotonoyl-CoA => Butanoyl-CoA. Butanoyl-CoA + NAD+ <=> Crotonoyl-CoA + NADH + H+ (R01171, EC 1.3.1.44). Catalysed by enoyl-[acyl-carrier protein] reductase / trans-2-enoyl-CoA reductase (NAD+): FPL14_15630.
- (S)-3-Hydroxybutanoyl-CoA <=> Acetoacetyl-CoA. (S)-3-Hydroxybutanoyl-CoA + NADP+ <=> Acetoacetyl-CoA + NADPH + H+ (R01976, EC 1.1.1.157). Catalysed by 3-hydroxybutyryl-CoA dehydrogenase: FPL14_27090.
- 2-Oxoglutarate => Succinyl-CoA. 2-Oxoglutarate + CoA + NAD+ <=> Succinyl-CoA + CO2 + NADH + H+ (R08549, EC 1.2.1.105). Catalysed by dihydrolipoyl dehydrogenase: lpdA; 2-oxoglutarate dehydrogenase E2 component (dihydrolipoamide succinyltransferase): odhB.
- alpha-D-Glucose 6-phosphate <=> beta-D-Fructose 6-phosphate (R02740, EC 5.3.1.9). Catalysed by glucose-6-phosphate isomerase: FPL14_21040.
- L-Serine => Ammonia + Pyruvate. L-Serine <=> Pyruvate + Ammonia (R00220, EC 4.3.1.19). Catalysed by threonine dehydratase: ilvA (FPL14_18695).
- D-Gluconic acid => 6-Phospho-D-gluconate. ATP + D-Gluconic acid <=> ADP + 6-Phospho-D-gluconate (R01737, EC 2.7.1.12). Catalysed by gluconokinase: gntK (FPL14_22315).

Modules complete in this genome
- Cysteine biosynthesis, serine => cysteine (M00021)
- Formaldehyde assimilation, ribulose monophosphate pathway (M00345)
- Citrate cycle, first carbon oxidation, oxaloacetate => 2-oxoglutarate (M00010)
- Glycolysis, core module involving three-carbon compounds (M00002)
- Pentose phosphate pathway, oxidative phase, glucose-6P => ribulose-5P (M00006)
- Glycolysis (Embden-Meyerhof pathway), glucose => pyruvate (M00001)
- Pentose phosphate pathway, non-oxidative phase, fructose-6P => ribose-5P (M00007)
- Phosphate acetyltransferase-acetate kinase pathway, acetyl-CoA => acetate (M00579)
- Pentose phosphate pathway, archaea, fructose-6P => ribose-5P (M00580)
- CAM (Crassulacean acid metabolism), dark (M00168)
- Pyruvate oxidation, pyruvate => acetyl-CoA (M00307)
